# Cardiolipin Biosynthesis CL(a-13:0/a-15:0/i-20:0/i-19:0)[rac] (SMP0591052)

Organism: Rattus norvegicus
Category: Metabolite Pathway / Metabolic
Propagated by homology from SMP0360928

## Summary
Cardiolipin (CL) is an important component of the inner mitochondrial membrane where it constitutes about 20% of the total lipid composition. It is essential for the optimal function of numerous enzymes that are involved in mitochondrial energy metabolism (Wikipedia). Cardiolipin biosynthesis occurs mainly in the mitochondria, but there also exists an alternative synthesis route for CDP-diacylglycerol that takes place in the endoplasmic reticulum. This second route may supplement this pathway. All membrane-localized enzymes are coloured dark green in the image. First, dihydroxyacetone phosphate (or glycerone phosphate) from glycolysis is used by the cytosolic enzyme glycerol-3-phosphate dehydrogenase [NAD(+)] to synthesize sn-glycerol 3-phosphate. Second, the mitochondrial outer membrane enzyme glycerol-3-phosphate acyltransferase esterifies an acyl-group to the sn-1 position of sn-glycerol 3-phosphate to form 1-acyl-sn-glycerol 3-phosphate (lysophosphatidic acid or LPA). Third, the enzyme 1-acyl-sn-glycerol-3-phosphate acyltransferase converts LPA into phosphatidic acid (PA or 1,2-diacyl-sn-glycerol 3-phosphate) by esterifying an acyl-group to the sn-2 position of the glycerol backbone. PA is then transferred to the inner mitochondrial membrane to continue cardiolipin synthesis. Fourth, magnesium-dependent phosphatidate cytidylyltransferase catalyzes the conversion of PA into CDP-diacylglycerol. Fifth, CDP-diacylglycerol--glycerol-3-phosphate 3-phosphatidyltransferase synthesizes phosphatidylglycerophosphate (PGP). Sixth, phosphatidylglycerophosphatase and protein-tyrosine phosphatase dephosphorylates PGP to form phosphatidylglycerol (PG). Last, cardiolipin synthase catalyzes the synthesis of cardiolipin by transferring a phosphatidyl group from a second CDP-diacylglycerol to PG. It requires a divalent metal cation cofactor.

## References
PMID 15057822, PMID 22673903, PMID 15489334, PMID 15632090